A KEGG organism pathway
Organism: Roseobacter denitrificans (Prokaryotes > Bacteria > Alphaproteobacteria > Roseobacter)
Genes are placed on KEGG's reference pathway by orthology. The organism may not use every step.

Reaction sequence 1:
(1) Nitrate => Nitrite. Nitrite + Acceptor + H2O <=> Nitrate + Reduced acceptor (R00798, EC 1.7.99.-). Catalysed by nitrate reductase / nitrite oxidoreductase, alpha subunit: narG (RD1_2442); nitrate reductase / nitrite oxidoreductase, beta subunit: narH (RD1_2443); assimilatory nitrate reductase catalytic subunit: nasA (RD1_4166); nitrate reductase gamma subunit: narI (RD1_2445).
(2) Nitrite => Nitric oxide. Nitric oxide + H2O + Ferricytochrome c <=> Nitrite + Ferrocytochrome c + H+ (R00783, EC 1.7.2.1). Catalysed by nitrite reductase (NO-forming) / hydroxylamine reductase: nirS (RD1_1565). Alternatively: Nitric oxide + H2O + Oxidized azurin <=> Nitrite + Reduced azurin + H+ (R00785, EC 1.7.2.1). Catalysed by nitrite reductase (NO-forming) / hydroxylamine reductase: nirS.
(3) Nitric oxide => Nitrous oxide. 2 Nitric oxide + 2 Ferrocytochrome c + 2 H+ <=> Nitrous oxide + 2 Ferricytochrome c + H2O (R00294, EC 1.7.2.5). Catalysed by nitric oxide reductase subunit C: norC (RD1_1562); nitric oxide reductase subunit B: norB (RD1_1561).
(4) Nitrous oxide => Nitrogen. Nitrogen + 2 Ferricytochrome c + H2O <=> Nitrous oxide + 2 Ferrocytochrome c + 2 H+ (R02804, EC 1.7.2.4). Catalysed by nitrous-oxide reductase: nosZ (RD1_1547).

Reaction sequence 2:
(1) Nitrate => Nitrite. Reaction R00798 (narG, narH, nasA, narI), as in step 1 of reaction sequence 1. Alternatively: Nitrate + Hydroquinone <=> Nitrite + Quinone + H2O (R09497, EC 1.7.5.1). Catalysed by nitrate reductase / nitrite oxidoreductase, alpha subunit: narG; nitrate reductase / nitrite oxidoreductase, beta subunit: narH; nitrate reductase gamma subunit: narI.
(2) Nitrite => Ammonia. Ammonia + 3 NAD+ + 2 H2O <=> Nitrite + 3 NADH + 3 H+ (R00787, EC 1.7.1.4). Catalysed by nitrite reductase [NAD(P)H] small subunit: nirD (RD1_4167); nitrite reductase [NAD(P)H] large subunit: nirB (RD1_4168).

The pathway described above: Nitrogen cycle - Roseobacter denitrificans
KEGG pathway rde01310
Class: Pathway map

This map is essentially the same as map00910 Nitrogen metabolism, but an emphasis here is how chemical compounds are transformed as a biogeochemical cycle and how different microorganisms are involved in specific transformation processes represented by KEGG module M numbers. They include: nitrogen fixation of converting atmospheric nitrogen to ammonia by diazotrophs, such as Rhizobium and Klebsiella, nitrification or oxidation of ammonia to nitrite and nitrate by denitrifying bacteria, such as Nitrosospira, denitrification or reduction of nitrate ultimately to molecular nitrogen by denitrifying bacteria, such as Pseudomonas, dissimilatory nitrate reduction from nitrate to ammonia by many bacteria including Enterobacteria, and annamox or anaerobic ammonium oxidation for conversion of nitrite and ammonium ion directly to molecular nitrogen by certain Planctomycetota. In the nitrogen cycle, eukaryotes are involved only in the energy-consuming assimilatory nitrate reduction. More details of organism groups responsible for each transformation step can be viewed from Taxonomy mapping.

Modules complete in this genome:
- Denitrification, nitrate => nitrogen (M00529)
- Assimilatory nitrate reduction, nitrate => ammonia (M00531)
